De Novo Triacylglycerol Biosynthesis TG(18:1(11Z)/20:2(11Z,14Z)/22:5(4Z,7Z,10Z,13Z,16Z)) (SMP0033083, PW033985)

Organism: Homo sapiens
Category: Metabolite Pathway / Metabolic

Reactions and transport:
1. NADH + Dihydroxyacetone phosphate + Hydrogen Ion => NAD + Glycerol 3-phosphate; catalysed by Glycerol-3-phosphate dehydrogenase [NAD(+)], cytoplasmic (GPD1)
2. Glycerol 3-phosphate + cis-Vaccenoyl-CoA => Coenzyme A + LPA(18:1(11Z)/0:0); catalysed by Glycerol-3-phosphate acyltransferase 1, mitochondrial (GPAM)
3. Eicosadienoyl-CoA + LPA(18:1(11Z)/0:0) => Coenzyme A + PA(18:1(11Z)/20:2(11Z,14Z)); catalysed by 1-acyl-sn-glycerol-3-phosphate acyltransferase alpha (AGPAT1)
4. Water + PA(18:1(11Z)/20:2(11Z,14Z)) => DG(18:1(11Z)/20:2(11Z,14Z)/0:0) + Phosphate; catalysed by Phosphatidate phosphatase LPIN1 (LPIN1)
5. DG(18:1(11Z)/20:2(11Z,14Z)/0:0) + Osbondoyl-CoA => Coenzyme A + TG(18:1(11Z)/20:2(11Z,14Z)/22:5(4Z,7Z,10Z,13Z,16Z)); catalysed by Diacylglycerol O-acyltransferase 1 (DGAT1)

Linked pathways:
Glycolysis via Dihydroxyacetone phosphate

Proteins:
Glycerol-3-phosphate acyltransferase 1, mitochondrial (GPAM, Q9HCL2); Glycerol-3-phosphate dehydrogenase [NAD(+)], cytoplasmic (GPD1, P21695); 1-acyl-sn-glycerol-3-phosphate acyltransferase alpha (AGPAT1, Q99943); Diacylglycerol O-acyltransferase 1 (DGAT1, O75907); Phosphatidate phosphatase LPIN1 (LPIN1, Q14693)

Metabolites:
Coenzyme A; DG(18:1(11Z)/20:2(11Z,14Z)/0:0); Dihydroxyacetone phosphate; Eicosadienoyl-CoA; Glycerol 3-phosphate; Hydrogen Ion; LPA(18:1(11Z)/0:0); NAD; NADH; Osbondoyl-CoA; PA(18:1(11Z)/20:2(11Z,14Z)); Phosphate; TG(18:1(11Z)/20:2(11Z,14Z)/22:5(4Z,7Z,10Z,13Z,16Z)); Water; cis-Vaccenoyl-CoA

Description:
A triglyceride (TG, triacylglycerol, TAG, or triacylglyceride) is an ester derived from glycerol and three fatty acids. Triglycerides are the main constituents of body fat in humans and other animals, as well as vegetable fat. They are also present in the blood to enable the bidirectional transference of adipose fat and blood glucose from the liver, and are a major component of human skin oils. (Wikipedia) De novo biosynthesis of triglycerides is also known as the phosphatidic acid pathway, and it is mainly associated with the liver and adipose tissue. All membrane-localized enzymes are coloured dark green in the image. First, dihydroxyacetone phosphate (or glycerone phosphate) from glycolysis is used by the cytosolic enzyme glycerol-3-phosphate dehydrogenase [NAD(+)] to synthesize sn-glycerol 3-phosphate. Second, the mitochondrial outer membrane enzyme glycerol-3-phosphate acyltransferase esterifies an acyl-group to the sn-1 position of sn-glycerol 3-phosphate to form 1-acyl-sn-glycerol 3-phosphate (lysophosphatidic acid or LPA). The next three steps are localized to the endoplasmic reticulum membrane. The enzyme 1-acyl-sn-glycerol-3-phosphate acyltransferase converts LPA into phosphatidic acid (1,2-diacyl-sn-glycerol 3-phosphate) by esterifying an acyl-group to the sn-2 position of the glycerol backbone. Next, magnesium-dependent phosphatidate phosphatase catalyzes the conversion of phosphatidic acid into diacylglycerol. Last, the enzyme diacylglycerol O-acyltransferase synthesizes triacylglycerol from diacylglycerol and a fatty acyl-CoA.

References:
PMID 18238778, PMID 21873652, PMID 16214399, PMID 8944226, PMID 24549054, PMID 7772607, PMID 14702039, PMID 17974005